Cardiolipin Biosynthesis CL(18:1(9Z)/22:6(4Z,7Z,10Z,13Z,16Z,19Z)/22:6(4Z,7Z,10Z,13Z,16Z,19Z)/22:5(4Z,7Z,10Z,13Z,16Z)) (SMP0071159, PW072175)

Organism: Mus musculus
Category: Metabolic
Propagated by homology from PW030140

Description
Cardiolipin (CL) is an important component of the inner mitochondrial membrane where it constitutes about 20% of the total lipid composition. It is essential for the optimal function of numerous enzymes that are involved in mitochondrial energy metabolism (Wikipedia). Cardiolipin biosynthesis occurs mainly in the mitochondria, but there also exists an alternative synthesis route for CDP-diacylglycerol that takes place in the endoplasmic reticulum. This second route may supplement this pathway. All membrane-localized enzymes are coloured dark green in the image. First, dihydroxyacetone phosphate (or glycerone phosphate) from glycolysis is used by the cytosolic enzyme glycerol-3-phosphate dehydrogenase [NAD(+)] to synthesize sn-glycerol 3-phosphate. Second, the mitochondrial outer membrane enzyme glycerol-3-phosphate acyltransferase esterifies an acyl-group to the sn-1 position of sn-glycerol 3-phosphate to form 1-acyl-sn-glycerol 3-phosphate (lysophosphatidic acid or LPA). Third, the enzyme 1-acyl-sn-glycerol-3-phosphate acyltransferase converts LPA into phosphatidic acid (PA or 1,2-diacyl-sn-glycerol 3-phosphate) by esterifying an acyl-group to the sn-2 position of the glycerol backbone. PA is then transferred to the inner mitochondrial membrane to continue cardiolipin synthesis. Fourth, magnesium-dependent phosphatidate cytidylyltransferase catalyzes the conversion of PA into CDP-diacylglycerol. Fifth, CDP-diacylglycerol--glycerol-3-phosphate 3-phosphatidyltransferase synthesizes phosphatidylglycerophosphate (PGP). Sixth, phosphatidylglycerophosphatase and protein-tyrosine phosphatase dephosphorylates PGP to form phosphatidylglycerol (PG). Last, cardiolipin synthase catalyzes the synthesis of cardiolipin by transferring a phosphatidyl group from a second CDP-diacylglycerol to PG. It requires a divalent metal cation cofactor.

Proteins
Glycerol-3-phosphate acyltransferase 1, mitochondrial (Gpam, Q61586); Phosphatidylglycerophosphatase and protein-tyrosine phosphatase 1 (Ptpmt1, Q66GT5); CDP-diacylglycerol--glycerol-3-phosphate 3-phosphatidyltransferase, mitochondrial (Pgs1, Q8BHF7); Phosphatidate cytidylyltransferase 2 (Cds2, Q99L43); 1-acyl-sn-glycerol-3-phosphate acyltransferase epsilon (Agpat5, Q9D1E8); Cardiolipin synthase (CMP-forming) (Crls1, Q80ZM8); Glycerol-3-phosphate dehydrogenase [NAD(+)], cytoplasmic (Gpd1, P13707)

Metabolites
CDP-DG(18:1(9Z)/22:6(4Z,7Z,10Z,13Z,16Z,19Z)); CDP-DG(22:6(4Z,7Z,10Z,13Z,16Z,19Z)/22:5(4Z,7Z,10Z,13Z,16Z)); CL(18:1(9Z)/22:6(4Z,7Z,10Z,13Z,16Z,19Z)/22:6(4Z,7Z,10Z,13Z,16Z,19Z)/22:5(4Z,7Z,10Z,13Z,16Z)); Coenzyme A; Cytidine monophosphate; Cytidine triphosphate; Dihydroxyacetone phosphate; Docosahexaenoyl-CoA; Glycerol 3-phosphate; Hydrogen Ion; LPA(18:1(9Z)/0:0); NAD; NADH; Oleoyl-CoA; PA(18:1(9Z)/22:6(4Z,7Z,10Z,13Z,16Z,19Z)); PG(18:1(9Z)/22:6(4Z,7Z,10Z,13Z,16Z,19Z)); PGP(18:1(9Z)/22:6(4Z,7Z,10Z,13Z,16Z,19Z)); Phosphate; Pyrophosphate; Water

Steps
1. NADH + Dihydroxyacetone phosphate + Hydrogen Ion => NAD + Glycerol 3-phosphate; catalyst: Glycerol-3-phosphate dehydrogenase [NAD(+)], cytoplasmic (Gpd1)
2. Oleoyl-CoA + Glycerol 3-phosphate => Coenzyme A + LPA(18:1(9Z)/0:0); catalyst: Glycerol-3-phosphate acyltransferase 1, mitochondrial (Gpam)
3. Docosahexaenoyl-CoA + LPA(18:1(9Z)/0:0) => Coenzyme A + PA(18:1(9Z)/22:6(4Z,7Z,10Z,13Z,16Z,19Z)); catalyst: 1-acyl-sn-glycerol-3-phosphate acyltransferase epsilon (Agpat5)
4. Transport: PA(18:1(9Z)/22:6(4Z,7Z,10Z,13Z,16Z,19Z)) [Mitochondrial Outer Membrane] => PA(18:1(9Z)/22:6(4Z,7Z,10Z,13Z,16Z,19Z)) [Mitochondrial Inner Membrane]
5. Cytidine triphosphate + PA(18:1(9Z)/22:6(4Z,7Z,10Z,13Z,16Z,19Z)) => CDP-DG(18:1(9Z)/22:6(4Z,7Z,10Z,13Z,16Z,19Z)) + Pyrophosphate; catalyst: Phosphatidate cytidylyltransferase 2 (Cds2); EC 2.7.7.41
6. CDP-DG(18:1(9Z)/22:6(4Z,7Z,10Z,13Z,16Z,19Z)) + Glycerol 3-phosphate => Cytidine monophosphate + PGP(18:1(9Z)/22:6(4Z,7Z,10Z,13Z,16Z,19Z)); catalyst: CDP-diacylglycerol--glycerol-3-phosphate 3-phosphatidyltransferase, mitochondrial (Pgs1); EC 2.7.8.5
7. Water + PGP(18:1(9Z)/22:6(4Z,7Z,10Z,13Z,16Z,19Z)) => PG(18:1(9Z)/22:6(4Z,7Z,10Z,13Z,16Z,19Z)) + Phosphate; catalyst: Phosphatidylglycerophosphatase and protein-tyrosine phosphatase 1 (Ptpmt1)
8. PG(18:1(9Z)/22:6(4Z,7Z,10Z,13Z,16Z,19Z)) + CDP-DG(22:6(4Z,7Z,10Z,13Z,16Z,19Z)/22:5(4Z,7Z,10Z,13Z,16Z)) => Cytidine monophosphate + CL(18:1(9Z)/22:6(4Z,7Z,10Z,13Z,16Z,19Z)/22:6(4Z,7Z,10Z,13Z,16Z,19Z)/22:5(4Z,7Z,10Z,13Z,16Z)); catalyst: Cardiolipin synthase (CMP-forming) (Crls1)

Linked pathways
Glycolysis via Dihydroxyacetone phosphate

References
PMID 22409430